A KEGG organism pathway
Organism: Methanobrevibacter millerae (Prokaryotes > Archaea > Methanobacteriota > Methanobrevibacter)
Projected from a reference pathway through KEGG orthologs, so not all of it need apply to this organism.

Reaction sequence 1
1) Pyruvate => (S)-2-Acetolactate. (S)-2-Acetolactate + CO2 <=> 2 Pyruvate (R00226, EC 2.2.1.6). Catalysed by acetolactate synthase I/II/III large subunit: ilvB1 (sm9_0057), ilvB2 (sm9_0286); acetolactate synthase I/III small subunit: ilvN (sm9_0058).
2) (S)-2-Acetolactate <=> 3-Hydroxy-3-methyl-2-oxobutanoic acid (R05071, EC 1.1.1.86). Catalysed by ketol-acid reductoisomerase: ilvC (sm9_0063).
3) 3-Hydroxy-3-methyl-2-oxobutanoic acid => (R)-2,3-Dihydroxy-3-methylbutanoate. (R)-2,3-Dihydroxy-3-methylbutanoate + NADP+ <=> 3-Hydroxy-3-methyl-2-oxobutanoic acid + NADPH + H+ (R04440, EC 1.1.1.86). Catalysed by ketol-acid reductoisomerase: ilvC.
- Alternative to steps 2-3: (S)-2-Acetolactate => (R)-2,3-Dihydroxy-3-methylbutanoate. (R)-2,3-Dihydroxy-3-methylbutanoate + NADP+ <=> (S)-2-Acetolactate + NADPH + H+ (R04439, EC 1.1.1.86). Catalysed by ketol-acid reductoisomerase: ilvC.
4) (R)-2,3-Dihydroxy-3-methylbutanoate => 3-Methyl-2-oxobutanoic acid. (R)-2,3-Dihydroxy-3-methylbutanoate <=> 3-Methyl-2-oxobutanoic acid + H2O (R04441, EC 4.2.1.9). Catalysed by dihydroxy-acid dehydratase: ilvD (sm9_0051).
5) 3-Methyl-2-oxobutanoic acid <=> L-Valine. L-Valine + 2-Oxoglutarate <=> 3-Methyl-2-oxobutanoic acid + L-Glutamate (R01214, EC 2.6.1.42). Catalysed by branched-chain amino acid aminotransferase: ilvE (sm9_0087).
6) New starting compound: 2-Oxobutanoate => (S)-2-Aceto-2-hydroxybutanoate. Pyruvate + 2-Oxobutanoate <=> (S)-2-Aceto-2-hydroxybutanoate + CO2 (R08648, EC 2.2.1.6). Catalysed by acetolactate synthase I/II/III large subunit: ilvB1, ilvB2; acetolactate synthase I/III small subunit: ilvN.
7) (S)-2-Aceto-2-hydroxybutanoate <=> (R)-3-Hydroxy-3-methyl-2-oxopentanoate (R05069, EC 1.1.1.86). Catalysed by ketol-acid reductoisomerase: ilvC.
8) (R)-3-Hydroxy-3-methyl-2-oxopentanoate => (R)-2,3-Dihydroxy-3-methylpentanoate. (R)-2,3-Dihydroxy-3-methylpentanoate + NADP+ <=> (R)-3-Hydroxy-3-methyl-2-oxopentanoate + NADPH + H+ (R05068, EC 1.1.1.86). Catalysed by ketol-acid reductoisomerase: ilvC.
9) (R)-2,3-Dihydroxy-3-methylpentanoate => (S)-3-Methyl-2-oxopentanoic acid. (R)-2,3-Dihydroxy-3-methylpentanoate <=> (S)-3-Methyl-2-oxopentanoic acid + H2O (R05070, EC 4.2.1.9). Catalysed by dihydroxy-acid dehydratase: ilvD.
10) (S)-3-Methyl-2-oxopentanoic acid <=> L-Isoleucine. L-Isoleucine + 2-Oxoglutarate <=> (S)-3-Methyl-2-oxopentanoic acid + L-Glutamate (R02199, EC 2.6.1.42). Catalysed by branched-chain amino acid aminotransferase: ilvE.

Reaction sequence 2
1) L-Aspartate => 4-Phospho-L-aspartate. ATP + L-Aspartate <=> ADP + 4-Phospho-L-aspartate (R00480, EC 2.7.2.4). Catalysed by aspartate kinase: ask (sm9_1758).
2) 4-Phospho-L-aspartate => L-Aspartate 4-semialdehyde. L-Aspartate 4-semialdehyde + Orthophosphate + NADP+ <=> 4-Phospho-L-aspartate + NADPH + H+ (R02291, EC 1.2.1.11). Catalysed by aspartate-semialdehyde dehydrogenase: asd (sm9_1755).
3) L-Aspartate 4-semialdehyde => (2S,4S)-4-Hydroxy-2,3,4,5-tetrahydrodipicolinate. L-Aspartate 4-semialdehyde + Pyruvate <=> (2S,4S)-4-Hydroxy-2,3,4,5-tetrahydrodipicolinate + H2O (R10147, EC 4.3.3.7). Catalysed by 4-hydroxy-tetrahydrodipicolinate synthase: dapA (sm9_1757).
4) (2S,4S)-4-Hydroxy-2,3,4,5-tetrahydrodipicolinate => 2,3,4,5-Tetrahydrodipicolinate. 2,3,4,5-Tetrahydrodipicolinate + NAD+ + H2O <=> (2S,4S)-4-Hydroxy-2,3,4,5-tetrahydrodipicolinate + NADH + H+ (R04198, EC 1.17.1.8). Catalysed by 4-hydroxy-tetrahydrodipicolinate reductase: dapB (sm9_1756). Alternatively: 2,3,4,5-Tetrahydrodipicolinate + NADP+ + H2O <=> (2S,4S)-4-Hydroxy-2,3,4,5-tetrahydrodipicolinate + NADPH + H+ (R04199, EC 1.17.1.8). Catalysed by 4-hydroxy-tetrahydrodipicolinate reductase: dapB.
5) 2,3,4,5-Tetrahydrodipicolinate => LL-2,6-Diaminoheptanedioate. LL-2,6-Diaminoheptanedioate + 2-Oxoglutarate <=> 2,3,4,5-Tetrahydrodipicolinate + L-Glutamate + H2O (R07613, EC 2.6.1.83). Catalysed by LL-diaminopimelate aminotransferase: dapL (sm9_1625).
6) LL-2,6-Diaminoheptanedioate <=> meso-2,6-Diaminoheptanedioate (R02735, EC 5.1.1.7). Catalysed by diaminopimelate epimerase: dapF (sm9_2213).
7) meso-2,6-Diaminoheptanedioate => L-Lysine. meso-2,6-Diaminoheptanedioate <=> L-Lysine + CO2 (R00451, EC 4.1.1.20). Catalysed by diaminopimelate decarboxylase: lysA (sm9_2214).

Reaction sequence 3
1) Glycerone phosphate <=> D-Glyceraldehyde 3-phosphate. D-Glyceraldehyde 3-phosphate <=> Glycerone phosphate (R01015, EC 5.3.1.1). Catalysed by triosephosphate isomerase (TIM): tpiA (sm9_1867).
2) D-Glyceraldehyde 3-phosphate <=> 3-Phospho-D-glyceroyl phosphate. D-Glyceraldehyde 3-phosphate + Orthophosphate + NAD+ <=> 3-Phospho-D-glyceroyl phosphate + NADH + H+ (R01061, EC 1.2.1.59). Catalysed by glyceraldehyde-3-phosphate dehydrogenase (NAD(P)+) (phosphorylating): gap (sm9_1923). Alternatively: D-Glyceraldehyde 3-phosphate + Orthophosphate + NADP+ <=> 3-Phospho-D-glyceroyl phosphate + NADPH + H+ (R01063, EC 1.2.1.59). Catalysed by glyceraldehyde-3-phosphate dehydrogenase (NAD(P)+) (phosphorylating): gap.
3) 3-Phospho-D-glyceroyl phosphate <=> 3-Phospho-D-glycerate. ATP + 3-Phospho-D-glycerate <=> ADP + 3-Phospho-D-glyceroyl phosphate (R01512, EC 2.7.2.3). Catalysed by phosphoglycerate kinase: pgk (sm9_1866).
4) 3-Phospho-D-glycerate <=> 2-Phospho-D-glycerate. 2-Phospho-D-glycerate <=> 3-Phospho-D-glycerate (R01518, EC 5.4.2.12). Catalysed by 2,3-bisphosphoglycerate-independent phosphoglycerate mutase: apgM1 (sm9_0312), apgM2 (sm9_0897).
5) 2-Phospho-D-glycerate <=> Phosphoenolpyruvate. 2-Phospho-D-glycerate <=> Phosphoenolpyruvate + H2O (R00658, EC 4.2.1.11). Catalysed by enolase 1/2/3: eno (sm9_1645).
6) Phosphoenolpyruvate => Pyruvate. ATP + Pyruvate <=> ADP + Phosphoenolpyruvate (R00200, EC 2.7.1.40). Catalysed by pyruvate kinase: pyk (sm9_1253).

Reaction sequence 4
1) Chorismate => Anthranilate. Chorismate + Ammonia <=> Anthranilate + Pyruvate + H2O (R00985, EC 4.1.3.27). Catalysed by anthranilate synthase component I: trpE (sm9_0173); anthranilate synthase component II: trpG (sm9_0174). Alternatively: Chorismate + L-Glutamine <=> Anthranilate + Pyruvate + L-Glutamate (R00986, EC 4.1.3.27). Catalysed by anthranilate synthase component I: trpE; anthranilate synthase component II: trpG.
2) Anthranilate => N-(5-Phospho-D-ribosyl)anthranilate. N-(5-Phospho-D-ribosyl)anthranilate + Diphosphate <=> Anthranilate + 5-Phospho-alpha-D-ribose 1-diphosphate (R01073, EC 2.4.2.18). Catalysed by anthranilate phosphoribosyltransferase: trpD (sm9_0175).
3) N-(5-Phospho-D-ribosyl)anthranilate <=> 1-(2-Carboxyphenylamino)-1-deoxy-D-ribulose 5-phosphate (R03509, EC 5.3.1.24). Catalysed by phosphoribosylanthranilate isomerase: trpF (sm9_0177).
4) 1-(2-Carboxyphenylamino)-1-deoxy-D-ribulose 5-phosphate => Indoleglycerol phosphate. 1-(2-Carboxyphenylamino)-1-deoxy-D-ribulose 5-phosphate <=> Indoleglycerol phosphate + CO2 + H2O (R03508, EC 4.1.1.48). Catalysed by indole-3-glycerol phosphate synthase: trpC (sm9_0176).
5) Indoleglycerol phosphate => L-Tryptophan. L-Serine + Indoleglycerol phosphate <=> L-Tryptophan + D-Glyceraldehyde 3-phosphate + H2O (R02722, EC 4.2.1.20). Catalysed by tryptophan synthase alpha chain: trpA (sm9_0179); tryptophan synthase beta chain: trpB1 (sm9_0178); tryptophan synthase beta chain: trpB2 (sm9_0023).

Reaction sequence 5
1) L-Glutamate => N-Acetyl-L-glutamate. Acetyl-CoA + L-Glutamate <=> CoA + N-Acetyl-L-glutamate (R00259, EC 2.3.1.1). Catalysed by glutamate N-acetyltransferase / amino-acid N-acetyltransferase: argJ (sm9_0630).
2) N-Acetyl-L-glutamate => N-Acetyl-L-glutamate 5-phosphate. ATP + N-Acetyl-L-glutamate <=> ADP + N-Acetyl-L-glutamate 5-phosphate (R02649, EC 2.7.2.8). Catalysed by acetylglutamate kinase: argB (sm9_0642).
3) N-Acetyl-L-glutamate 5-phosphate => N-Acetyl-L-glutamate 5-semialdehyde. N-Acetyl-L-glutamate 5-semialdehyde + Orthophosphate + NADP+ <=> N-Acetyl-L-glutamate 5-phosphate + NADPH + H+ (R03443, EC 1.2.1.38). Catalysed by N-acetyl-gamma-glutamyl-phosphate reductase: argC (sm9_1812).
4) N-Acetyl-L-glutamate 5-semialdehyde => N-Acetylornithine. N-Acetylornithine + 2-Oxoglutarate <=> N-Acetyl-L-glutamate 5-semialdehyde + L-Glutamate (R02283, EC 2.6.1.11). Catalysed by acetylornithine/N-succinyldiaminopimelate aminotransferase: argD (sm9_2216).
5) N-Acetylornithine => L-Ornithine. N-Acetylornithine + L-Glutamate <=> L-Ornithine + N-Acetyl-L-glutamate (R02282, EC 2.3.1.35). Catalysed by glutamate N-acetyltransferase / amino-acid N-acetyltransferase: argJ.

Reaction sequence 6
1) Pyruvate => (R)-2-Methylmalate. Acetyl-CoA + Pyruvate + H2O <=> (R)-2-Methylmalate + CoA (R07399, EC 2.3.3.21). Catalysed by (R)-citramalate synthase: cimA (sm9_0678).
2) (R)-2-Methylmalate => 2-Methylmaleate. (R)-2-Methylmalate <=> 2-Methylmaleate + H2O (R03896, EC 4.2.1.35). Catalysed by 3-isopropylmalate/(R)-2-methylmalate dehydratase large subunit: leuC (sm9_2284); 3-isopropylmalate/(R)-2-methylmalate dehydratase small subunit: leuD (sm9_2285).
3) 2-Methylmaleate => D-erythro-3-Methylmalate. 2-Methylmaleate + H2O <=> D-erythro-3-Methylmalate (R03898, EC 4.2.1.35). Catalysed by 3-isopropylmalate/(R)-2-methylmalate dehydratase large subunit: leuC; 3-isopropylmalate/(R)-2-methylmalate dehydratase small subunit: leuD.
4) D-erythro-3-Methylmalate => 2-Oxobutanoate. 2-Oxobutanoate + CO2 + NADH + H+ <=> D-erythro-3-Methylmalate + NAD+ (R00994, EC 1.1.1.85). Catalysed by 3-isopropylmalate dehydrogenase: leuB (sm9_2286).

Reaction sequence 7
1) D-Fructose 6-phosphate <=> D-arabino-Hex-3-ulose 6-phosphate. D-arabino-Hex-3-ulose 6-phosphate <=> D-Fructose 6-phosphate (R05339, EC 5.3.1.27). Catalysed by 6-phospho-3-hexuloisomerase: hxlB (sm9_2187).
2) D-arabino-Hex-3-ulose 6-phosphate <=> D-Ribulose 5-phosphate. D-Ribulose 5-phosphate + Formaldehyde <=> D-arabino-Hex-3-ulose 6-phosphate (R05338, EC 4.1.2.43). Catalysed by 3-hexulose-6-phosphate synthase: sm9_0586; bifunctional enzyme Fae/Hps: sm9_0074.
3) D-Ribulose 5-phosphate <=> D-Ribose 5-phosphate. D-Ribose 5-phosphate <=> D-Ribulose 5-phosphate (R01056, EC 5.3.1.6). Catalysed by ribose 5-phosphate isomerase A: rpiA (sm9_0776).

Reaction sequence 8
1) Carbamoyl phosphate + L-Ornithine => L-Citrulline. Carbamoyl phosphate + L-Ornithine <=> Orthophosphate + L-Citrulline (R01398, EC 2.1.3.3). Catalysed by ornithine carbamoyltransferase: argF (sm9_0053).
2) L-Citrulline + L-Aspartate => N-(L-Arginino)succinate. ATP + L-Citrulline + L-Aspartate <=> AMP + Diphosphate + N-(L-Arginino)succinate (R01954, EC 6.3.4.5). Catalysed by argininosuccinate synthase: argG (sm9_2102).
3) N-(L-Arginino)succinate => L-Arginine + Fumarate. N-(L-Arginino)succinate <=> Fumarate + L-Arginine (R01086, EC 4.3.2.1). Catalysed by argininosuccinate lyase: argH (sm9_0854).

Reaction sequence 9
1) L-Serine => O-Acetyl-L-serine. L-Serine + Acetyl-CoA <=> O-Acetyl-L-serine + CoA (R00586, EC 2.3.1.30). Catalysed by serine O-acetyltransferase: cysE (sm9_0794).
2) O-Acetyl-L-serine + Hydrogen sulfide => L-Cysteine. O-Acetyl-L-serine + Hydrogen sulfide <=> L-Cysteine + Acetate (R00897, EC 2.5.1.47). Catalysed by cysteine synthase: sm9_0793, cysKM (sm9_1083).

Reaction sequence 10 (genes listed for only part of it)
1) 5-Phospho-alpha-D-ribose 1-diphosphate => 1-(5-Phospho-D-ribosyl)-ATP. 1-(5-Phospho-D-ribosyl)-ATP + Diphosphate <=> ATP + 5-Phospho-alpha-D-ribose 1-diphosphate (R01071, EC 2.4.2.17). Catalysed by ATP phosphoribosyltransferase: hisG1 (sm9_0004), hisG2 (sm9_1098).
2) 1-(5-Phospho-D-ribosyl)-ATP => Phosphoribosyl-AMP. 1-(5-Phospho-D-ribosyl)-ATP + H2O <=> Phosphoribosyl-AMP + Diphosphate (R04035, EC 3.6.1.31). Catalysed by phosphoribosyl-ATP pyrophosphohydrolase: hisE (sm9_2117).
3) Phosphoribosyl-AMP => 5-(5-Phospho-D-ribosylaminoformimino)-1-(5-phosphoribosyl)-imidazole-4-carboxamide. Phosphoribosyl-AMP + H2O <=> 5-(5-Phospho-D-ribosylaminoformimino)-1-(5-phosphoribosyl)-imidazole-4-carboxamide (R04037, EC 3.5.4.19). Catalysed by phosphoribosyl-AMP cyclohydrolase: hisI (sm9_0115).
4) 5-(5-Phospho-D-ribosylaminoformimino)-1-(5-phosphoribosyl)-imidazole-4-carboxamide <=> N-(5'-Phospho-D-1'-ribulosylformimino)-5-amino-1-(5''-phospho-D-ribosyl)-4-imidazolecarboxamide (R04640, EC 5.3.1.16). Catalysed by phosphoribosylformimino-5-aminoimidazole carboxamide ribotide isomerase: hisAF (sm9_1392), hisA (sm9_1810).
5) N-(5'-Phospho-D-1'-ribulosylformimino)-5-amino-1-(5''-phospho-D-ribosyl)-4-imidazolecarboxamide => D-erythro-1-(Imidazol-4-yl)glycerol 3-phosphate. N-(5'-Phospho-D-1'-ribulosylformimino)-5-amino-1-(5''-phospho-D-ribosyl)-4-imidazolecarboxamide + L-Glutamine <=> D-erythro-1-(Imidazol-4-yl)glycerol 3-phosphate + 1-(5'-Phosphoribosyl)-5-amino-4-imidazolecarboxamide + L-Glutamate (R04558, EC 4.3.2.10). Catalysed by imidazole glycerol-phosphate synthase subunit HisF: hisF (sm9_2222); imidazole glycerol-phosphate synthase subunit HisH: hisH (sm9_0153).
6) D-erythro-1-(Imidazol-4-yl)glycerol 3-phosphate => 3-(Imidazol-4-yl)-2-oxopropyl phosphate. D-erythro-1-(Imidazol-4-yl)glycerol 3-phosphate <=> 3-(Imidazol-4-yl)-2-oxopropyl phosphate + H2O (R03457, EC 4.2.1.19). Catalysed by imidazoleglycerol-phosphate dehydratase: hisB (sm9_0085).
7) 3-(Imidazol-4-yl)-2-oxopropyl phosphate => L-Histidinol phosphate. L-Histidinol phosphate + 2-Oxoglutarate <=> 3-(Imidazol-4-yl)-2-oxopropyl phosphate + L-Glutamate (R03243, EC 2.6.1.9). Catalysed by histidinol-phosphate aminotransferase: hisC (sm9_0318).
8) L-Histidinol phosphate => L-Histidinol. Reaction R03013. No gene is listed for this step.
9) L-Histidinol => L-Histidinal. L-Histidinol + NAD+ <=> L-Histidinal + NADH + H+ (R03012, EC 1.1.1.23). Catalysed by histidinol dehydrogenase: hisD (sm9_0050).
10) L-Histidinal => L-Histidine. L-Histidinal + H2O + NAD+ <=> L-Histidine + NADH + H+ (R01163, EC 1.1.1.23). Catalysed by histidinol dehydrogenase: hisD.

Reaction sequence 11 (genes listed for only part of it)
1) L-Aspartate => 4-Phospho-L-aspartate. Reaction R00480 (ask), as in step 1 of reaction sequence 2.
2) 4-Phospho-L-aspartate => L-Aspartate 4-semialdehyde. Reaction R02291 (asd), as in step 2 of reaction sequence 2.
3) L-Aspartate 4-semialdehyde => L-Homoserine. L-Homoserine + NAD+ <=> L-Aspartate 4-semialdehyde + NADH + H+ (R01773, EC 1.1.1.3). Catalysed by homoserine dehydrogenase: hom (sm9_0896). Alternatively: L-Homoserine + NADP+ <=> L-Aspartate 4-semialdehyde + NADPH + H+ (R01775, EC 1.1.1.3). Catalysed by homoserine dehydrogenase: hom.
4) L-Homoserine => O-Succinyl-L-homoserine. Succinyl-CoA + L-Homoserine <=> CoA + O-Succinyl-L-homoserine (R01777, EC 2.3.1.46). Catalysed by homoserine O-acetyltransferase/O-succinyltransferase: metX1 (sm9_0520), metX4 (sm9_0876).
5) O-Succinyl-L-homoserine => L-Cystathionine. Reaction R03260. No gene is listed for this step.
6) From the product of step 3: L-Homoserine => O-Phospho-L-homoserine. Reaction R01771. No gene is listed for this step.
7) O-Phospho-L-homoserine => L-Cystathionine. Reaction R13363. No gene is listed for this step.
8) L-Cystathionine => L-Homocysteine. L-Cystathionine + H2O <=> L-Homocysteine + Ammonia + Pyruvate (R01286, EC 4.4.1.13). Catalysed by cysteine-S-conjugate beta-lyase: sm9_1361.
9) L-Homocysteine => L-Methionine. 5-Methyltetrahydropteroyltri-L-glutamate + L-Homocysteine <=> Tetrahydropteroyltri-L-glutamate + L-Methionine (R04405, EC 2.1.1.14). Catalysed by 5-methyltetrahydropteroyltriglutamate--homocysteine methyltransferase: metE (sm9_0961).

Reaction sequence 12 (genes listed for only part of it)
1) Phosphoenolpyruvate + D-Erythrose 4-phosphate => 2-Dehydro-3-deoxy-D-arabino-heptonate 7-phosphate. Reaction R01826. No gene is listed for this step.
2) 2-Dehydro-3-deoxy-D-arabino-heptonate 7-phosphate => 3-Dehydroquinate. Reaction R03083. No gene is listed for this step.
3) 3-Dehydroquinate => 3-Dehydroshikimate. 3-Dehydroquinate <=> 3-Dehydroshikimate + H2O (R03084, EC 4.2.1.10). Catalysed by 3-dehydroquinate dehydratase I: aroD (sm9_0821).
4) 3-Dehydroshikimate => Shikimate. Shikimate + NADP+ <=> 3-Dehydroshikimate + NADPH + H+ (R02413, EC 1.1.1.25). Catalysed by shikimate dehydrogenase: aroE (sm9_0117).
5) Shikimate => Shikimate 3-phosphate. ATP + Shikimate <=> ADP + Shikimate 3-phosphate (R02412, EC 2.7.1.71). Catalysed by shikimate kinase: aroK (sm9_1761).
6) Shikimate 3-phosphate => 5-O-(1-Carboxyvinyl)-3-phosphoshikimate. Phosphoenolpyruvate + Shikimate 3-phosphate <=> Orthophosphate + 5-O-(1-Carboxyvinyl)-3-phosphoshikimate (R03460, EC 2.5.1.19). Catalysed by 3-phosphoshikimate 1-carboxyvinyltransferase: aroA (sm9_0791).
7) 5-O-(1-Carboxyvinyl)-3-phosphoshikimate => Chorismate. 5-O-(1-Carboxyvinyl)-3-phosphoshikimate <=> Chorismate + Orthophosphate (R01714, EC 4.2.3.5). Catalysed by chorismate synthase: aroC (sm9_1593).

Reaction sequence 13
1) Chorismate <=> Prephenate (R01715, EC 5.4.99.5). Catalysed by chorismate mutase: aroH (sm9_1760).
2) Prephenate => Phenylpyruvate. Prephenate <=> Phenylpyruvate + H2O + CO2 (R01373, EC 4.2.1.51). Catalysed by prephenate dehydratase: pheA (sm9_2065).
3) Phenylpyruvate => L-Phenylalanine. L-Phenylalanine + 2-Oxoglutarate <=> Phenylpyruvate + L-Glutamate (R00694, EC 2.6.1.1, 2.6.1.9). Catalysed by aspartate aminotransferase: sm9_0366, sm9_1709; histidinol-phosphate aminotransferase: hisC.

Reaction sequence 14
1) Chorismate => Prephenate. Reaction R01715 (aroH), as in step 1 of reaction sequence 13.
2) Prephenate => 3-(4-Hydroxyphenyl)pyruvate. Prephenate + NAD+ <=> 3-(4-Hydroxyphenyl)pyruvate + CO2 + NADH + H+ (R01728, EC 1.3.1.12). Catalysed by prephenate dehydrogenase: tyrA1 (sm9_0331), tyrA2 (sm9_1110).
3) 3-(4-Hydroxyphenyl)pyruvate => L-Tyrosine. L-Tyrosine + 2-Oxoglutarate <=> 3-(4-Hydroxyphenyl)pyruvate + L-Glutamate (R00734, EC 2.6.1.1, 2.6.1.9). Catalysed by aspartate aminotransferase: sm9_0366, sm9_1709; histidinol-phosphate aminotransferase: hisC.

Reaction sequence 15 (genes listed for only part of it)
1) 3-Phospho-D-glycerate <=> 3-Phosphonooxypyruvate. 3-Phospho-D-glycerate + NAD+ <=> 3-Phosphonooxypyruvate + NADH + H+ (R01513, EC 1.1.1.95). Catalysed by D-3-phosphoglycerate dehydrogenase / 2-oxoglutarate reductase: serA (sm9_0553).
2) 3-Phosphonooxypyruvate <=> O-Phospho-L-serine. Reaction R04173. No gene is listed for this step.
3) O-Phospho-L-serine => L-Serine. O-Phospho-L-serine + H2O <=> L-Serine + Orthophosphate (R00582, EC 3.1.3.3). Catalysed by phosphoserine phosphatase: serB (sm9_2157).

Further reactions
- N-Succinyl-2-L-amino-6-oxoheptanedioate => N-Succinyl-LL-2,6-diaminoheptanedioate. N-Succinyl-LL-2,6-diaminoheptanedioate + 2-Oxoglutarate <=> N-Succinyl-2-L-amino-6-oxoheptanedioate + L-Glutamate (R04475, EC 2.6.1.17). Catalysed by acetylornithine/N-succinyldiaminopimelate aminotransferase: argD.
- L-Methionine => S-Adenosyl-L-methionine. Orthophosphate + Diphosphate + S-Adenosyl-L-methionine <=> ATP + L-Methionine + H2O (R00177, EC 2.5.1.6). Catalysed by S-adenosylmethionine synthetase: metK1 (sm9_1562), metK2 (sm9_1953).
- 2-Oxoglutarate + Acetyl-CoA => (R)-2-Hydroxybutane-1,2,4-tricarboxylate. Acetyl-CoA + H2O + 2-Oxoglutarate <=> (R)-2-Hydroxybutane-1,2,4-tricarboxylate + CoA (R00271, EC 2.3.3.14). Catalysed by methanogen homocitrate synthase: aksA (sm9_2160).
- (R)-2-Hydroxybutane-1,2,4-tricarboxylate => (Z)-But-1-ene-1,2,4-tricarboxylate. (R)-2-Hydroxybutane-1,2,4-tricarboxylate <=> (Z)-But-1-ene-1,2,4-tricarboxylate + H2O (R03444, EC 4.2.1.114). Catalysed by methanogen homoaconitase large subunit: aksD (sm9_2161); methanogen homoaconitase small subunit: aksE (sm9_1773).
- (Z)-But-1-ene-1,2,4-tricarboxylate => Homoisocitrate. Homoisocitrate <=> (Z)-But-1-ene-1,2,4-tricarboxylate + H2O (R04371, EC 4.2.1.114). Catalysed by methanogen homoaconitase large subunit: aksD; methanogen homoaconitase small subunit: aksE.
- (R)-2-Hydroxybutane-1,2,4-tricarboxylate <=> Homoisocitrate (R09720, EC 4.2.1.114). Catalysed by methanogen homoaconitase large subunit: aksD; methanogen homoaconitase small subunit: aksE.
- Homoisocitrate => 2-Oxoadipate. Homoisocitrate + NAD+ <=> 2-Oxoadipate + CO2 + NADH + H+ (R01934, EC 1.1.1.87). Catalysed by methanogen homoisocitrate dehydrogenase: aksF (sm9_0644).
- O-Phospho-L-homoserine => L-Threonine. O-Phospho-L-homoserine + H2O <=> L-Threonine + Orthophosphate (R01466, EC 4.2.3.1). Catalysed by threonine synthase: thrC (sm9_0839).
- D-Fructose 1,6-bisphosphate <=> D-Glyceraldehyde 3-phosphate. D-Fructose 1,6-bisphosphate <=> Glycerone phosphate + D-Glyceraldehyde 3-phosphate (R01068, EC 4.1.2.13). Catalysed by fructose 1,6-bisphosphate aldolase/phosphatase: fbp (sm9_0356); fructose-bisphosphate aldolase / 2-amino-3,7-dideoxy-D-threo-hept-6-ulosonate synthase: sm9_1016.
- L-Arogenate => L-Phenylalanine. L-Arogenate <=> L-Phenylalanine + H2O + CO2 (R00691, EC 4.2.1.51). Catalysed by prephenate dehydratase: pheA.
- D-Ribose 5-phosphate => 5-Phospho-alpha-D-ribose 1-diphosphate. ATP + D-Ribose 5-phosphate <=> AMP + 5-Phospho-alpha-D-ribose 1-diphosphate (R01049, EC 2.7.6.1). Catalysed by ribose-phosphate pyrophosphokinase: prs (sm9_1432).
- Pyruvate => Oxaloacetate. ATP + Pyruvate + HCO3- <=> ADP + Orthophosphate + Oxaloacetate (R00344, EC 6.4.1.1). Catalysed by pyruvate carboxylase subunit A: pycA (sm9_1691); pyruvate carboxylase subunit B: pycB (sm9_1890).
- 3-Methyl-2-oxobutanoic acid => alpha-Isopropylmalate. alpha-Isopropylmalate + CoA <=> Acetyl-CoA + 3-Methyl-2-oxobutanoic acid + H2O (R01213, EC 2.3.3.13). Catalysed by 2-isopropylmalate synthase: leuA (sm9_0019).
- alpha-Isopropylmalate => (2R,3S)-3-Isopropylmalate. (2R,3S)-3-Isopropylmalate <=> alpha-Isopropylmalate (R10170, EC 4.2.1.33). Catalysed by 3-isopropylmalate/(R)-2-methylmalate dehydratase large subunit: leuC; 3-isopropylmalate/(R)-2-methylmalate dehydratase small subunit: leuD.
- (2R,3S)-3-Isopropylmalate => 4-Methyl-2-oxopentanoate. (2R,3S)-3-Isopropylmalate + NAD+ <=> 4-Methyl-2-oxopentanoate + CO2 + NADH + H+ (R10052, EC 1.1.1.85). Catalysed by 3-isopropylmalate dehydrogenase: leuB.
- L-Aspartate <=> Oxaloacetate. L-Aspartate + 2-Oxoglutarate <=> Oxaloacetate + L-Glutamate (R00355, EC 2.6.1.1). Catalysed by aspartate aminotransferase: sm9_0366, sm9_1709.
- L-Aspartate => L-Asparagine. ATP + L-Aspartate + L-Glutamine + H2O <=> AMP + Diphosphate + L-Asparagine + L-Glutamate (R00578, EC 6.3.5.4). Catalysed by asparagine synthase (glutamine-hydrolysing): asnB (sm9_0885).
- L-Glutamate => L-Glutamine. ATP + L-Glutamate + Ammonia <=> ADP + Orthophosphate + L-Glutamine (R00253, EC 6.3.1.2). Catalysed by glutamine synthetase: glnA1 (sm9_1450), glnA2 (sm9_2168).
- Glycine <=> L-Serine. 5,10-Methylenetetrahydrofolate + Glycine + H2O <=> Tetrahydrofolate + L-Serine (R00945, EC 2.1.2.1). Catalysed by glycine hydroxymethyltransferase: glyA (sm9_2249).
- O-Phospho-L-serine => L-Cysteine. O-Phospho-L-serine + Hydrogen sulfide <=> L-Cysteine + Orthophosphate (R07274, EC 2.5.1.47). Catalysed by cysteine synthase: sm9_0793, cysKM.
- L-Histidinol => L-Histidine. L-Histidinol + 2 NAD+ + H2O <=> L-Histidine + 2 NADH + 2 H+ (R01158, EC 1.1.1.23). Catalysed by histidinol dehydrogenase: hisD.
- L-Leucine <=> 4-Methyl-2-oxopentanoate. L-Leucine + 2-Oxoglutarate <=> 4-Methyl-2-oxopentanoate + L-Glutamate (R01090, EC 2.6.1.42). Catalysed by branched-chain amino acid aminotransferase: ilvE.

The pathway described above: Biosynthesis of amino acids - Methanobrevibacter millerae
KEGG pathway mmil01230
Class: Pathway map

This map presents a modular architecture of the biosynthesis pathways of twenty amino acids, which may be viewed as consisting of the core part and its extensions. The core part is the KEGG module for conversion of three-carbon compounds from glyceraldehyde-3P to pyruvate, together with the pathways around serine and glycine. This KEGG module is the most conserved one in the KEGG MODULE database and is found in almost all the completely sequenced genomes. The extensions are the pathways containing the reaction modules RM001, RM033, RM032, and RM002 for biosynthesis of branched-chain amino acids (left) and basic amino acids (bottom), and the pathways for biosynthesis of histidine and aromatic amino acids (top right). It is interesting to note that the so-called essential amino acids that cannot be synthesized in human and other organisms generally appear in these extensions. Furthermore, the bottom extension of basic amino acids appears to be most divergent containing multiple pathways for lysine biosynthesis and multiple gene sets for arginine biosynthesis.

Modules complete in this genome
- Lysine biosynthesis, DAP aminotransferase pathway, aspartate => lysine (M00527)
- Valine/isoleucine biosynthesis, pyruvate => valine / 2-oxobutanoate => isoleucine (M00019)
- Cysteine biosynthesis, serine => cysteine (M00021)
- Tryptophan biosynthesis, chorismate => tryptophan (M00023)
- Ornithine biosynthesis, glutamate => ornithine (M00028)
- Glycolysis, core module involving three-carbon compounds (M00002)
- PRPP biosynthesis, ribose-5P => PRPP (M00005)
- Isoleucine biosynthesis, pyruvate => 2-oxobutanoate (M00535)
- 2-Oxocarboxylic acid chain extension, 2-oxoglutarate => 2-oxoadipate => 2-oxopimelate => 2-oxosuberate (M00608)
- Pentose phosphate pathway, archaea, fructose-6P => ribose-5P (M00580)
- Leucine biosynthesis, 2-oxoisovalerate => 2-oxoisocaproate (M00432)
- Arginine biosynthesis, ornithine => arginine (M00844)
